One subsystem of Desulfovibrio_11 (cgj-tang/MAMBO_MCMC_run), a genome-scale metabolic model of Nitratidesulfovibrio vulgaris str. Hildenborough: 10 reactions and 6 genes.
The model file names no subsystems; reactions are grouped by the subsystem or pathway that their identifiers have in BiGG, VMH, KEGG or MetaCyc, so a group may be only a fragment of its pathway.

reaction | equation | compartment | EC | gene rule | PMID
acetyl CoA 3 methyl 2 oxobutanoate C acetyltransferase thioester hydrolysing carboxymethyl forming | H2O + Acetyl-CoA + 3-Methyl-2-oxobutanoate → CoA + H+ + 2-Isopropylmalate | cytosol_0 | 2.3.3.13, 4.1.3.12 | fig|882.5.peg.2698 | -
2-Isopropylmalate hydro-lyase | 2-Isopropylmalate ⇌ H2O + 2-Isopropylmaleate | cytosol_0 | 4.2.1.33 | (fig|882.5.peg.2700) or (fig|882.5.peg.2699) or ((fig|882.5.peg.2699) and (fig|882.5.peg.2700)) | -
3-Isopropylmalate hydro-lyase | 3-Isopropylmalate ⇌ H2O + 2-Isopropylmaleate | cytosol_0 | 4.2.1.33 | (fig|882.5.peg.2700) or (fig|882.5.peg.2699) or ((fig|882.5.peg.2699) and (fig|882.5.peg.2700)) | -
(S)-2-Aceto-2-hydroxybutanoate:NADP+ oxidoreductase (isomerizing) | 2-Aceto-2-hydroxybutanoate ⇌ (R)-3-Hydroxy-3-methyl-2-oxopentanoate | cytosol_0 | 1.1.1.86, 5.4.99.3 | (fig|882.5.peg.1289) or (fig|882.5.peg.1289) | -
2 3 Dihydroxy 3 methylpentanoate NADP oxidoreductase isomerizing | NADP + 2,3-Dihydroxy-3-methylvalerate ⇌ NADPH + H+ + (R)-3-Hydroxy-3-methyl-2-oxopentanoate | cytosol_0 | 1.1.1.86 | (fig|882.5.peg.1289) or (fig|882.5.peg.1289) | -
3-Isopropylmalate:NAD+ oxidoreductase | NAD + 3-Isopropylmalate ⇌ NADH + H+ + 2-isopropyl-3-oxosuccinate | cytosol_0 | 1.1.1.85 | (fig|882.5.peg.2702) or (fig|882.5.peg.2702) | -
2-Oxo-4-methyl-3-carboxypentanoate decarboxylation | H+ + 2-isopropyl-3-oxosuccinate → CO2 + 4MOP | cytosol_0 | - | fig|882.5.peg.2702 | -
2 3 Dihydroxy 3 methylpentanoate hydro lyase | 2,3-Dihydroxy-3-methylvalerate → H2O + 3MOP | cytosol_0 | 4.2.1.9 | fig|882.5.peg.3061 | -
2R 3S 3 methylmalate NAD oxidoreductase | NADH + CO2 + 2-Oxobutyrate ⇌ NAD + D-erythro-3-Methylmalate | cytosol_0 | 1.1.1.85 | fig|882.5.peg.2702 | -
2 3 Dihydroxy 3 methylbutanoate NADP oxidoreductase isomerizing | NADP + 2,3-Dihydroxy-isovalerate ⇌ NADPH + H+ + 2-Oxo-3-hydroxyisovalerate | cytosol_0 | 1.1.1.86 | (fig|882.5.peg.1289) or (fig|882.5.peg.1289) | -

Genes: fig|882.5.peg.2698, fig|882.5.peg.1289, fig|882.5.peg.2700, fig|882.5.peg.2699, fig|882.5.peg.2702, fig|882.5.peg.3061

Subsystem: Valine, leucine and isoleucine biosynthesis